A KEGG organism pathway
Organism: Shewanella putrefaciens 200 (Prokaryotes > Bacteria > other Gammaproteobacteria > Shewanella)
The steps and any description are KEGG's general ones. This genome's genes are matched to them by orthology.

Reaction sequence 1
Step 1: Oxaloacetate => Phosphoenolpyruvate. ATP + Oxaloacetate <=> ADP + Phosphoenolpyruvate + CO2 (R00341, EC 4.1.1.49). Catalysed by phosphoenolpyruvate carboxykinase (ATP): Sput200_0387.
Step 2: Phosphoenolpyruvate <=> 2-Phospho-D-glycerate. 2-Phospho-D-glycerate <=> Phosphoenolpyruvate + H2O (R00658, EC 4.2.1.11). Catalysed by enolase 1/2/3: Sput200_2895.
Step 3: 2-Phospho-D-glycerate <=> 3-Phospho-D-glycerate (R01518, EC 5.4.2.12). Catalysed by 2,3-bisphosphoglycerate-independent phosphoglycerate mutase: Sput200_4222.
Step 4: 3-Phospho-D-glycerate <=> 3-Phospho-D-glyceroyl phosphate. ATP + 3-Phospho-D-glycerate <=> ADP + 3-Phospho-D-glyceroyl phosphate (R01512, EC 2.7.2.3). Catalysed by phosphoglycerate kinase: Sput200_0870.
Step 5: 3-Phospho-D-glyceroyl phosphate <=> D-Glyceraldehyde 3-phosphate. D-Glyceraldehyde 3-phosphate + Orthophosphate + NAD+ <=> 3-Phospho-D-glyceroyl phosphate + NADH + H+ (R01061, EC 1.2.1.12). Catalysed by glyceraldehyde 3-phosphate dehydrogenase (phosphorylating): Sput200_2100, Sput200_2102.
Step 6: D-Glyceraldehyde 3-phosphate <=> Glycerone phosphate (R01015, EC 5.3.1.1). Catalysed by triosephosphate isomerase (TIM): Sput200_2981.
Step 7: Glycerone phosphate + D-Glyceraldehyde 3-phosphate <=> D-Fructose 1,6-bisphosphate. D-Fructose 1,6-bisphosphate <=> Glycerone phosphate + D-Glyceraldehyde 3-phosphate (R01068, EC 4.1.2.13). Catalysed by fructose-bisphosphate aldolase, class II: Sput200_0871.
Step 8: D-Fructose 1,6-bisphosphate => D-Fructose 6-phosphate. D-Fructose 1,6-bisphosphate + H2O <=> D-Fructose 6-phosphate + Orthophosphate (R00762, EC 3.1.3.11). Catalysed by fructose-1,6-bisphosphatase I: Sput200_0608.

Reaction sequence 2
Step 1: Pyruvate + Thiamin diphosphate => 2-(alpha-Hydroxyethyl)thiamine diphosphate. Pyruvate + Thiamin diphosphate <=> 2-(alpha-Hydroxyethyl)thiamine diphosphate + CO2 (R00014, EC 1.2.4.1). Catalysed by pyruvate dehydrogenase E1 component: Sput200_3555.
Step 2: 2-(alpha-Hydroxyethyl)thiamine diphosphate + Enzyme N6-(lipoyl)lysine <=> [Dihydrolipoyllysine-residue acetyltransferase] S-acetyldihydrolipoyllysine + Thiamin diphosphate (R03270, EC 1.2.4.1). Catalysed by pyruvate dehydrogenase E1 component: Sput200_3555.
Step 3: [Dihydrolipoyllysine-residue acetyltransferase] S-acetyldihydrolipoyllysine <=> Acetyl-CoA + Enzyme N6-(dihydrolipoyl)lysine. Acetyl-CoA + Enzyme N6-(dihydrolipoyl)lysine <=> CoA + [Dihydrolipoyllysine-residue acetyltransferase] S-acetyldihydrolipoyllysine (R02569, EC 2.3.1.12). Catalysed by pyruvate dehydrogenase E2 component (dihydrolipoyllysine-residue acetyltransferase): Sput200_3554.
- Alternative to steps 1-3: Pyruvate => Acetyl-CoA. Pyruvate + CoA + NAD+ <=> Acetyl-CoA + CO2 + NADH + H+ (R00209, EC 1.2.1.104). Catalysed by pyruvate dehydrogenase E1 component: Sput200_3555; dihydrolipoyl dehydrogenase: Sput200_3553; pyruvate dehydrogenase E2 component (dihydrolipoyllysine-residue acetyltransferase): Sput200_3554.
Step 4: Enzyme N6-(dihydrolipoyl)lysine <=> Enzyme N6-(lipoyl)lysine. Enzyme N6-(dihydrolipoyl)lysine + NAD+ <=> Enzyme N6-(lipoyl)lysine + NADH + H+ (R07618, EC 1.8.1.4). Catalysed by dihydrolipoyl dehydrogenase: Sput200_3553.

Reaction sequence 3 (genes listed for only part of it)
Step 1: alpha-D-Glucose => alpha-D-Glucose 6-phosphate. Reaction R01786 or R02189 or R09085. No gene is listed for this step.
Step 2: alpha-D-Glucose 6-phosphate <=> D-Fructose 6-phosphate (R13199, EC 5.3.1.9). Catalysed by glucose-6-phosphate isomerase: Sput200_1048.
Step 3: D-Fructose 6-phosphate => D-Fructose 1,6-bisphosphate. Reaction R00756 or R05805. No gene is listed for this step.
Step 4: D-Fructose 1,6-bisphosphate <=> Glycerone phosphate + D-Glyceraldehyde 3-phosphate. Reaction R01068 (Sput200_0871), as in step 7 of reaction sequence 1.
Step 5: Glycerone phosphate <=> D-Glyceraldehyde 3-phosphate. Reaction R01015 (Sput200_2981), as in step 6 of reaction sequence 1.
Step 6: D-Glyceraldehyde 3-phosphate <=> 3-Phospho-D-glyceroyl phosphate. Reaction R01061 (Sput200_2100, Sput200_2102), as in step 5 of reaction sequence 1.
Step 7: 3-Phospho-D-glyceroyl phosphate <=> 3-Phospho-D-glycerate. Reaction R01512 (Sput200_0870), as in step 4 of reaction sequence 1.
Step 8: 3-Phospho-D-glycerate <=> 2-Phospho-D-glycerate. Reaction R01518 (Sput200_4222), as in step 3 of reaction sequence 1.
Step 9: 2-Phospho-D-glycerate <=> Phosphoenolpyruvate. Reaction R00658 (Sput200_2895), as in step 2 of reaction sequence 1.
Step 10: Phosphoenolpyruvate => Pyruvate. ATP + Pyruvate <=> ADP + Phosphoenolpyruvate (R00200, EC 2.7.1.40). Catalysed by pyruvate kinase: Sput200_2127.

Further reactions
- alpha-D-Glucose <=> beta-D-Glucose (R01602, EC 5.1.3.3). Catalysed by aldose 1-epimerase: Sput200_1950, Sput200_3384.
- alpha-D-Glucose 6-phosphate <=> beta-D-Glucose 6-phosphate (R02739, EC 5.1.3.15, 5.3.1.9). Catalysed by glucose-6-phosphate 1-epimerase: Sput200_1605; glucose-6-phosphate isomerase: Sput200_1048.
- alpha-D-Glucose 6-phosphate <=> beta-D-Fructose 6-phosphate (R02740, EC 5.3.1.9). Catalysed by glucose-6-phosphate isomerase: Sput200_1048.
- Pyruvate <=> Phosphoenolpyruvate. ATP + Pyruvate + H2O <=> AMP + Phosphoenolpyruvate + Orthophosphate (R00199, EC 2.7.9.2). Catalysed by pyruvate, water dikinase: Sput200_2266.
- Acetate => Acetyl-CoA. ATP + Acetate + CoA <=> AMP + Diphosphate + Acetyl-CoA (R00235, EC 6.2.1.1). Catalysed by acetyl-CoA synthetase: Sput200_2375.
- Acetaldehyde <=> Acetate. Acetaldehyde + NADP+ + H2O <=> Acetate + NADPH + H+ (R00711, EC 1.2.1.-). Catalysed by aldehyde dehydrogenase: Sput200_0222.
- Ethanol <=> Acetaldehyde. Ethanol + NAD+ <=> Acetaldehyde + NADH + H+ (R00754, EC 1.1.1.1). Catalysed by S-(hydroxymethyl)glutathione dehydrogenase / alcohol dehydrogenase: Sput200_1836; acetaldehyde dehydrogenase / alcohol dehydrogenase: Sput200_2181; alcohol dehydrogenase: Sput200_1252.
- D-Glucose 1-phosphate <=> alpha-D-Glucose 6-phosphate (R00959, EC 5.4.2.2). Catalysed by phosphoglucomutase: Sput200_2109.
- D-Glucose => alpha-D-Glucose 6-phosphate. Protein N(pi)-phospho-L-histidine + D-Glucose <=> Protein histidine + alpha-D-Glucose 6-phosphate (R02738, EC 2.7.1.199). Catalysed by sugar PTS system EIIA component: Sput200_1890; glucose PTS system EIICB or EIICBA component: Sput200_1352.
- Salicin => Salicin 6-phosphate. Protein N(pi)-phospho-L-histidine + Salicin <=> Protein histidine + Salicin 6-phosphate (R04394, EC 2.7.1.-). Catalysed by sugar PTS system EIIA component: Sput200_1890.
- Arbutin => Arbutin 6-phosphate. Protein N(pi)-phospho-L-histidine + Arbutin <=> Protein histidine + Arbutin 6-phosphate (R05132, EC 2.7.1.-). Catalysed by sugar PTS system EIIA component: Sput200_1890.

This pathway is Glycolysis / Gluconeogenesis - Shewanella putrefaciens 200.
KEGG pathway shp00010
Class: Metabolism > Carbohydrate metabolism

Modules complete in this genome
- Glycolysis, core module involving three-carbon compounds (M00002)
- Gluconeogenesis, oxaloacetate => fructose-6P (M00003)
- Pyruvate oxidation, pyruvate => acetyl-CoA (M00307)
